Ubiquinone and other terpenoid-quinone biosynthesis in Bacillus cereus 03BB102
Subsystem of AGORA2 Bacillus cereus 03BB102, a genome-scale metabolic model of Bacillus cereus 03BB102, version 2.01. It holds 27 reactions and 17 genes.

- chorismate -> 4-hydroxybenzoate + Pyruvate in the cytosol. Chorismate pyruvate lyase (EC 4.1.3.40), no gene assigned.
- 4-hydroxybenzoate + all-trans-Octaprenyl diphosphate -> 3-Octaprenyl-4-hydroxybenzoate + Diphosphate in the cytosol. Hydroxybenzoate octaprenyltransferase (EC 2.5.1.39), no gene assigned.
- 3-Octaprenyl-4-hydroxybenzoate + H+ -> 2-Octaprenylphenol + CO2 in the cytosol. Octaprenyl-hydroxybenzoate decarboxylase (EC 4.1.1.-), no gene assigned.
- 2-Octaprenylphenol + 0.5 O2 -> 2-Octaprenyl-6-hydroxyphenol in the cytosol. 2-Octaprenylphenol hydroxylase, no gene assigned.
- 2-Octaprenyl-6-hydroxyphenol + S-Adenosyl-L-methionine -> 2-Octaprenyl-6-methoxyphenol + S-Adenosyl-L-homocysteine + H+ in the cytosol. 2-octaprenyl-6-hydroxyphenol methylase (EC 2.1.1.222, 2.1.1.64), encoded by WP_000444380.1 or AS54_RS07305.
- 2-Octaprenyl-6-methoxyphenol + 2 ATP + 3 H2O + NAD+ -> 2-Octaprenyl-6-methoxy-1,4-benzoquinol + 2 ADP + 3 H+ + NADH + 2 phosphate in the cytosol. 2-octaprenyl-6-methoxyphenol hydroxylase (anaerobic) (EC 1.14.13.-), no gene assigned.
- 2-Octaprenyl-6-methoxy-1,4-benzoquinol + S-Adenosyl-L-methionine -> 2-Octaprenyl-3-methyl-6-methoxy- 1,4-benzoquinol + S-Adenosyl-L-homocysteine + H+ in the cytosol. 2-Octaprenyl-6-methoxy-benzoquinol methylase (EC 2.1.1.201), no gene assigned.
- 2-Octaprenyl-3-methyl-6-methoxy- 1,4-benzoquinol + 2 ATP + 3 H2O + NAD+ -> 2-Octaprenyl-3-methyl-5-hydroxy-6-methoxy-1,4-benzoquinol + 2 ADP + 3 H+ + NADH + 2 phosphate in the cytosol. 2-Octaprenyl-3-methyl-6-methoxy-1,4-benzoquinol hydroxylase (anaerobic) (EC 1.14.13.-), no gene assigned.
- 2-Octaprenyl-3-methyl-5-hydroxy-6-methoxy-1,4-benzoquinol + S-Adenosyl-L-methionine -> S-Adenosyl-L-homocysteine + H+ + Ubiquinol-8 in the cytosol. 3-Dimethylubiquinonol 3-methyltransferase (EC 2.1.1.64), no gene assigned.
- S-Adenosyl-L-homocysteine + Menaquinol 7 + NADP+ -> 2-Demethylmenaquinone 7 + S-Adenosyl-L-methionine + NADPH in the cytosol. S-adenosylmethione,2-demthylmenaquinone methyltransferase (menaquinone 7), no gene assigned.
- 2-Demethylmenaquinone 7 + CO2 + NADH + Diphosphate -> 1,4-Dihydroxy-2-naphthoate + all-trans-Heptaprenyl diphosphate + NAD+ in the cytosol. 1,4-dihydroxy-2-naphthoate polyprenyltransferase (EC 2.5.1.74), no gene assigned.
- 1,4-Dihydroxy-2-naphthoate + Phytyl diphosphate <-> CO2 + Demethylphylloquinone + H+ + Diphosphate in the cytosol. 1,4-dihydroxy-2-naphthoate octaprenyltransferase (EC 2.5.1.74), encoded by WP_000425740.1.
- S-Adenosyl-L-methionine + Demethylphylloquinone <-> S-Adenosyl-L-homocysteine + H+ + phylloquinone in the cytosol. 2-heptaprenyl-1,4-naphthoquinone methyltransferase (EC 2.1.1.163) (EC 2.1.1.-), encoded by (AS54_RS04335 or AS54_RS18020) or (AS54_RS07305 or WP_000444380.1).
- 1,4-Dihydroxy-2-naphthoate + all-trans-Octaprenyl diphosphate -> 2-Demethylmenaquinone 8 + CO2 + H+ + Diphosphate in the cytosol. 1,4-dihydroxy-2-naphthoate octaprenyltransferase, encoded by 572264.4.4886.peg.
- 2-Demethylmenaquinone 8 + S-Adenosyl-L-methionine -> S-Adenosyl-L-homocysteine + H+ + Menaquinone 8 in the cytosol. S-adenosylmethione:2-demthylmenaquinone methyltransferase (menaquinone 8), encoded by AS54_RS04335 or AS54_RS18020.
- 1,4-Dihydroxy-2-naphthoate + H+ + all-trans-Octaprenyl diphosphate -> 2-Demethylmenaquinol 8 + CO2 + Diphosphate in the cytosol. 1,4-dihydroxy-2-naphthoate octaprenyltransferase (EC 2.5.1.74), encoded by WP_000425740.1.
- 2-Demethylmenaquinol 8 + S-Adenosyl-L-methionine -> S-Adenosyl-L-homocysteine + H+ + Menaquinol 8 in the cytosol. S-adenosylmethione:2-demthylmenaquinole methyltransferase (menaquinone 8) (EC 2.1.1.163), no gene assigned.
- 2-Octaprenylphenol + 2 ATP + 3 H2O + NAD+ -> 2-Octaprenyl-6-hydroxyphenol + 2 ADP + 3 H+ + NADH + 2 phosphate in the cytosol. 2-Octaprenylphenol hydroxylase (anaerobic), no gene assigned.
- 2-Oxoglutarate + H+ + Isochorismate <-> 2-Succinyl-6-hydroxy-2,4-cyclohexadiene-1-carboxylate + CO2 + Pyruvate in the cytosol. 2 succinyl 6 hydroxy 2 4 cyclohexadiene 1 carboxylate synthase (EC 4.2.99.20, 2.2.1.9), no gene assigned.
- 2-Succinyl-6-hydroxy-2,4-cyclohexadiene-1-carboxylate -> H2O + o-Succinylbenzoate in the cytosol. O-succinylbenzoate-CoA synthase (EC 4.2.1.-), encoded by 572264.4.4880.peg.
- ATP + CoA + o-Succinylbenzoate -> AMP + Diphosphate + O-Succinylbenzoyl-CoA in the cytosol. o-succinylbenzoate-CoA ligase (EC 6.2.1.26), encoded by 572264.4.4881.peg.
- H+ + O-Succinylbenzoyl-CoA -> 1,4-Dihydroxy-2-naphthoyl-CoA + H2O in the cytosol. 1,4-dihydroxy-2-naphthoyl-CoA synthase, encoded by AS54_RS25545 or (AS54_RS14040 or WP_000775424.1).
- 1,4-Dihydroxy-2-naphthoyl-CoA + H2O -> CoA + 1,4-Dihydroxy-2-naphthoate + H+ in the cytosol. 1,4-dihydroxy-2-naphthoyl-CoA hydrolase, encoded by 572264.4.4794.peg or 572264.4.4921.peg.
- O-Succinylbenzoyl-CoA -> CoA + 1,4-Dihydroxy-2-naphthoate in the cytosol. naphthoate synthase (EC 4.1.3.36), encoded by 572264.4.4882.peg.
- chorismate <-> Isochorismate in the cytosol. isochorismate synthase (EC 5.4.99.6), encoded by 572264.4.4885.peg.
- 2-Oxoglutarate + H+ + Isochorismate -> 2-Succinyl-5-enolpyruvyl-6-hydroxy-3-cyclohexene-1-carboxylate + CO2 in the cytosol. 2-succinyl-5-enolpyruvyl-6-hydroxy-3-cyclohexene-1-carboxylic-acid synthase (EC 2.2.1.9), encoded by 572264.4.4884.peg.
- 2-Succinyl-5-enolpyruvyl-6-hydroxy-3-cyclohexene-1-carboxylate -> 2-Succinyl-6-hydroxy-2,4-cyclohexadiene-1-carboxylate + Pyruvate in the cytosol. 2-succinyl-6-hydroxy-2,4-cyclohexadiene-1-carboxylate synthase (EC 4.2.99.20), encoded by 572264.4.4883.peg.

Genes: AS54_RS04335, AS54_RS18020, WP_000425740.1, 572264.4.4886.peg, AS54_RS25545, AS54_RS14040, WP_000775424.1, 572264.4.4885.peg, 572264.4.4794.peg, 572264.4.4921.peg, 572264.4.4882.peg, WP_000444380.1, AS54_RS07305, 572264.4.4884.peg, 572264.4.4883.peg, 572264.4.4881.peg, 572264.4.4880.peg